Squalene and cholesterol synthesis in Escherichia coli DEC10C
Subsystem of AGORA2 Escherichia coli DEC10C, a genome-scale metabolic model of Escherichia coli DEC10C, version 2.01. It holds 4 reactions and 6 genes.

1. Diphosphomevalonate Decarboxylase, Cytosol
   (R)-5-Diphosphomevalonate + ATP → ADP + CO2 + Isopentenyl diphosphate + phosphate  (cytosol)
   Genes: WP_000137657.1

2. Isopentenyl-Diphosphate D-Isomerase, EC 5.3.3.2
   Isopentenyl diphosphate ⇌ Dimethylallyl diphosphate  (cytosol)
   Genes: BD55_RS21465 or WP_001192827.1

3. (2E,6E)-farnesyl-diphosphate diphosphate-lyase(alpha-farnesene-forming)
   Farnesyl diphosphate ⇌ alpha-Farnesene + Diphosphate  (cytosol)
   Genes: BD55_RS17900 or WP_000918470.1

4. Mevalonate Kinase (ATP) Cytosol
   ATP + (R)-mevalonate → (R)-5-phosphonatomevalonate(3-) + ADP + H+  (cytosol)
   Genes: BD55_RS18420

Genes: WP_000137657.1, BD55_RS17900, WP_000918470.1, BD55_RS21465, WP_001192827.1, BD55_RS18420